One subsystem of ST32125_grampos_2022gapclosed (jeremymchacon/comets_protocols), a genome-scale metabolic model of an organism or community that the file does not name: 3 reactions and 4 genes.
The model file names no subsystems; reactions are grouped by the subsystem or pathway that their identifiers have in BiGG, VMH, KEGG or MetaCyc, so a group may be only a fragment of its pathway.

- FMN + H2O => Phosphate + Riboflavin in the cytosol. ACP1 FMN (EC 3.1.3.2), encoded by ST2767728864.
- GTP + 3 H2O => Formate + 2 H+ + Diphosphate + 2 5 Diamino 6 hydroxy 4 5 phosphoribosylamino pyrimidine in the cytosol. GTP cyclohydrolase II, encoded by G_ST2767724344 or ST2767727398 or ST2767729790.
- H+ + H2O + 2 5 Diamino 6 hydroxy 4 5 phosphoribosylamino pyrimidine => 5-Amino-6-(5'-phosphoribosylamino)uracil + Ammonium in the cytosol. Diaminohydroxyphosphoribosylaminopyrimidine deaminase, no gene assigned.

Genes: ST2767728864, G_ST2767724344, ST2767727398, ST2767729790

Subsystem: Riboflavin metabolism